Riboflavin metabolism in Escherichia coli O104:H4 (strain 2009EL-2071)
Subsystem of Path2Models BMID000000142597, a genome-scale metabolic model of Escherichia coli O104:H4 (strain 2009EL-2071). It holds 12 reactions and 10 genes.
The model assigns no subsystems; reactions are grouped by the KEGG pathway of their KEGG reaction, so a group may be only a fragment of its pathway. Arrows are two-way because the pipeline did not curate directions.

1. ATP:FMN adenylyltransferase (MNXR55426_i), EC 2.7.7.2
   H(+) + ATP + flavin mononucleotide <-> diphosphate(3-) + FAD  (intracellular)
   Genes: O3O_03960

2. GTP 7,8-8,9-dihydrolase (diphosphate-forming) (MNXR2835_i), EC 3.5.4.25
   3 H2O + GTP <-> 2 H(+) + diphosphate(3-) + formate + 2,5-diamino-4-hydroxy-6-(5-phosphonatoribosylamino)pyrimidine(3-)  (intracellular)
   Genes: O3O_11675

3. 2,5-Diamino-6-hydroxy-4-(5-phosphoribosylamino)-pyrimidine 2-aminohydrolase (MNXR1583_i), EC 3.5.4.26
   H(+) + H2O + 2,5-diamino-4-hydroxy-6-(5-phosphonatoribosylamino)pyrimidine(3-) <-> NH4(+) + 5-amino-6-(5-phospho-D-ribosylamino)uracil  (intracellular)
   Genes: O3O_05860

4. 5-amino-6-(5-phosphoribitylamino)uracil:NADP+ 1'-oxidoreductase (MNXR745_i), EC 1.1.1.193
   H(+) + 5-amino-6-(5-phospho-D-ribosylamino)uracil + NADPH <-> 5-amino-6-(5-phospho-D-ribitylamino)uracil + NADP(+)  (intracellular)
   Genes: O3O_05860

5. FMNH2:NADP+ oxidoreductase (MNXR55424_i), EC 1.5.1.-, 1.5.1.29, 1.5.1.38, 1.5.1.39
   2 H(+) + flavin mononucleotide + NADPH <-> FMNH2 + NADP(+)  (intracellular)
   Genes: O3O_08640 or O3O_00690

6. FMNH2:NAD+ oxidoreductase (MNXR55427_i), EC 1.5.1.-, 1.5.1.29, 1.5.1.39, 1.5.1.41, 1.5.1.42
   2 H(+) + NADH(2-) + flavin mononucleotide <-> FMNH2 + NAD(+)  (intracellular)
   Genes: O3O_00690 or O3O_08640

7. D-ribulose 5-phosphate formate-lyase (L-3,4-dihydroxybutan-2-one 4-phosphate-forming) (MNXR55201_i), EC 4.1.99.12
   H(+) + 1-deoxy-L-glycero-tetrulose 4-phosphate + formate <-> D-ribulose 5-phosphate(2-)  (intracellular)
   Genes: O3O_21905

8. riboflavin-5-phosphate phosphohydrolase (acid optimum) (MNXR54973_i), EC 3.1.3.-, 3.1.3.2
   H2O + flavin mononucleotide <-> riboflavin + phosphate  (intracellular)
   Genes: O3O_01780 or O3O_08855

9. ATP:riboflavin 5'-phosphotransferase (MNXR55877_i), EC 2.7.1.26
   H(+) + flavin mononucleotide + ADP <-> riboflavin + ATP  (intracellular)
   Genes: O3O_03960

10. 6,7-Dimethyl-8-(1-D-ribityl)lumazine:6,7-dimethyl-8-(1-D-ribityl)lumazine 2,3-butanediyltransferase (MNXR4584_i), EC 2.5.1.9
   H(+) + riboflavin + 5-amino-6-(D-ribitylamino)uracil <-> H(+) + 2 6,7-dimethyl-8-(1-D-ribityl)lumazine  (intracellular)
   Genes: O3O_13720

11. 5-amino-6-(D-ribitylamino)uracil butanedionetransferase (MNXR55878_i), EC 2.5.1.78, 2.5.1.9
   H(+) + 6,7-dimethyl-8-(1-D-ribityl)lumazine + 2 H2O + phosphate <-> H(+) + 1-deoxy-L-glycero-tetrulose 4-phosphate + 5-amino-6-(D-ribitylamino)uracil  (intracellular)
   Genes: O3O_05865

12. CTP:riboflavin 5'-phosphotransferase (MNXR57281_i), EC 2.7.1.161
   H(+) + CDP + flavin mononucleotide <-> riboflavin + CTP(3-)  (intracellular)
   Genes: O3O_03960